One subsystem of AGORA2 Enterococcus faecalis HH22, a genome-scale metabolic model of Enterococcus faecalis HH22, version 2.01: 4 reactions and 5 genes.

reaction | equation | compartment | EC | gene rule | PMID
Dimethylallyltranstransferase | Dimethylallyl diphosphate + Isopentenyl diphosphate → Geranyl diphosphate + Diphosphate | cytosol | 2.5.1.1 | unknown genes and UKU_RS10830 | -
Geranyltranstransferase | Geranyl diphosphate + Isopentenyl diphosphate → Farnesyl diphosphate + Diphosphate | cytosol | 2.5.1.10 | unknown genes and UKU_RS10830 | -
Farnesyltranstransferase | Farnesyl diphosphate + Isopentenyl diphosphate → 2-trans,6-trans,10-trans-geranylgeranyl diphosphate(3-) + Diphosphate | cytosol | 2.5.1.29 | (UKU_RS16085 or UKU_RS06905) or UKU_RS06900 | -
Farnesyltranstransferase (Trans, Trans, Cis-Geranylgeranyl Diphosphate-Generating) | Farnesyl diphosphate + Isopentenyl diphosphate → Diphosphate + trans,trans,cis-Geranylgeranyl diphosphate | cytosol | 2.5.1.- | UKU_RS17645 | -

Genes: UKU_RS10830, UKU_RS16085, UKU_RS06905, UKU_RS06900, UKU_RS17645

Subsystem: Cholesterol metabolism